One subsystem of ecModel (SysBioChalmers/EnzymeConstrained_humanModels), a genome-scale metabolic model of Homo sapiens: 190 reactions and 24 genes.

- prostaglandin H2 [endoplasmic reticulum] + 1.025e-05 prot_P24557 [extracellular] → thromboxane A2 [endoplasmic reticulum]. (No1), encoded by TBXAS1.
- prostaglandin H2 → pmet_HMR_1312 in the cytosol. (arm), encoded by PTGES3 or PTGES2.
- 5.5556e-06 prot_Q15185 [extracellular] + pmet_HMR_1312 [cytosol] → prostaglandin E2 [cytosol]. (No1), encoded by PTGES3.
- prostaglandin E2 → pmet_HMR_1321_REV in the cytosol. (reversible) (arm), encoded by RPP14 or SCARF2.
- 0.00021368 prot_O95059 [extracellular] + pmet_HMR_1321_REV [cytosol] → H2O [cytosol] + prostaglandin A2 [cytosol]. (reversible) (No1), encoded by RPP14.
- H2O + prostaglandin A2 → pmet_HMR_1321 in the cytosol. (arm), encoded by RPP14 or SCARF2.
- pmet_HMR_1321 [cytosol] + 0.00021368 prot_O95059 [extracellular] → prostaglandin E2 [cytosol]. (No1), encoded by RPP14.
- pmet_HMR_1321 [cytosol] + 0.00021368 prot_Q96GP6 [extracellular] → prostaglandin E2 [cytosol]. (No2), encoded by SCARF2.
- GSH + prostaglandin A2 → pmet_HMR_1370 in the cytosol. (arm), encoded by MGST1 or GSTO2 or MGST2 or GSTZ1 or GSTM1 or GSTM3 or MGST3 or GSTO1 or GSTM4 or GSTA4 or GSTT1 or GSTK1 or GSTM2 or GSTA1 or GSTA2.
- 2.0276e-07 prot_P10620 [extracellular] + pmet_HMR_1370 [cytosol] → S-(PGA2)-glutathione [cytosol]. (No1), encoded by MGST1.
- S-(PGA2)-glutathione → pmet_HMR_1370_REV in the cytosol. (reversible) (arm), encoded by MGST1 or GSTO2 or MGST2 or GSTZ1 or GSTM1 or GSTM3 or MGST3 or GSTO1 or GSTM4 or GSTA4 or GSTT1 or GSTK1 or GSTM2 or GSTA1 or GSTA2.
- 2.8935e-08 prot_P10620 [extracellular] + pmet_HMR_1370_REV [cytosol] → GSH [cytosol] + prostaglandin A2 [cytosol]. (reversible) (No1), encoded by MGST1.
- GSH + prostaglandin J2 → pmet_HMR_1367 in the cytosol. (arm), encoded by MGST1 or GSTO2 or MGST2 or GSTZ1 or GSTM1 or GSTM3 or MGST3 or GSTO1 or GSTM4 or GSTA4 or GSTT1 or AKR1C3 or GSTK1 or GSTM2 or GSTA1 or GSTA2.
- 2.0276e-07 prot_P10620 [extracellular] + pmet_HMR_1367 [cytosol] → S-(PGJ2)-glutathione [cytosol]. (No1), encoded by MGST1.
- S-(PGJ2)-glutathione → pmet_HMR_1367_REV in the cytosol. (reversible) (arm), encoded by MGST1 or GSTO2 or MGST2 or GSTZ1 or GSTM1 or GSTM3 or MGST3 or GSTO1 or GSTM4 or GSTA4 or GSTT1 or AKR1C3 or GSTK1 or GSTM2 or GSTA1 or GSTA2.
- 2.8935e-08 prot_P10620 [extracellular] + pmet_HMR_1367_REV [cytosol] → GSH [cytosol] + prostaglandin J2 [cytosol]. (reversible) (No1), encoded by MGST1.
- delta-12-prostaglandin J2 + GSH → pmet_HMR_1379 in the cytosol. (arm), encoded by MGST1 or GSTO2 or MGST2 or GSTZ1 or GSTM1 or GSTM3 or MGST3 or GSTO1 or GSTM4 or GSTA4 or GSTT1 or GSTK1 or GSTM2 or GSTA1 or GSTA2.
- 2.0276e-07 prot_P10620 [extracellular] + pmet_HMR_1379 [cytosol] → S-(9-deoxy-delta9,12-PGD2)-glutathione [cytosol]. (No1), encoded by MGST1.
- H+ [cytosol] + NADPH [cytosol] + S-(9-deoxy-delta9,12-PGD2)-glutathione [cytosol] + 0.0036075 prot_P42330 [extracellular] → NADP+ [cytosol] + S-(11-OH-9-deoxy-delta9,12-PGD2)-glutathione [cytosol]. (No1), encoded by AKR1C3.
- NADP+ [cytosol] + S-(11-OH-9-deoxy-delta9,12-PGD2)-glutathione [cytosol] + 1.1067e-06 prot_P42330 [extracellular] → H+ [cytosol] + NADPH [cytosol] + S-(9-deoxy-delta9,12-PGD2)-glutathione [cytosol]. (reversible) (No1), encoded by AKR1C3.
- S-(9-deoxy-delta9,12-PGD2)-glutathione → pmet_HMR_1379_REV in the cytosol. (reversible) (arm), encoded by MGST1 or GSTO2 or MGST2 or GSTZ1 or GSTM1 or GSTM3 or MGST3 or GSTO1 or GSTM4 or GSTA4 or GSTT1 or GSTK1 or GSTM2 or GSTA1 or GSTA2.
- 2.8935e-08 prot_P10620 [extracellular] + pmet_HMR_1379_REV [cytosol] → delta-12-prostaglandin J2 [cytosol] + GSH [cytosol]. (reversible) (No1), encoded by MGST1.
- 9-deoxy-delta12-PGD2 + GSH → pmet_HMR_1384 in the cytosol. (arm), encoded by MGST1 or GSTO2 or MGST2 or GSTZ1 or GSTM1 or GSTM3 or MGST3 or GSTO1 or GSTM4 or GSTA4 or GSTT1 or GSTK1 or GSTM2 or GSTA1 or GSTA2.
- 2.0276e-07 prot_P10620 [extracellular] + pmet_HMR_1384 [cytosol] → S-(9-deoxy-delta12-PGD2)-glutathione [cytosol]. (No1), encoded by MGST1.
- H+ [cytosol] + NADPH [cytosol] + S-(9-deoxy-delta12-PGD2)-glutathione [cytosol] + 0.0036075 prot_P42330 [extracellular] → NADP+ [cytosol] + S-(11-hydroxy-9-deoxy-delta12-PGD2)-glutathione [cytosol]. (No1), encoded by AKR1C3.
- NADP+ [cytosol] + S-(11-hydroxy-9-deoxy-delta12-PGD2)-glutathione [cytosol] + 1.1067e-06 prot_P42330 [extracellular] → H+ [cytosol] + NADPH [cytosol] + S-(9-deoxy-delta12-PGD2)-glutathione [cytosol]. (reversible) (No1), encoded by AKR1C3.
- S-(9-deoxy-delta12-PGD2)-glutathione → pmet_HMR_1384_REV in the cytosol. (reversible) (arm), encoded by MGST1 or GSTO2 or MGST2 or GSTZ1 or GSTM1 or GSTM3 or MGST3 or GSTO1 or GSTM4 or GSTA4 or GSTT1 or GSTK1 or GSTM2 or GSTA1 or GSTA2.
- 2.8935e-08 prot_P10620 [extracellular] + pmet_HMR_1384_REV [cytosol] → 9-deoxy-delta12-PGD2 [cytosol] + GSH [cytosol]. (reversible) (No1), encoded by MGST1.
- GSH + prostaglandin A1 → pmet_HMR_1398 in the cytosol. (arm), encoded by MGST1 or GSTO2 or MGST2 or GSTZ1 or GSTM1 or GSTM3 or MGST3 or GSTO1 or GSTM4 or GSTA4 or GSTT1 or GSTK1 or GSTM2 or GSTA1 or GSTA2.
- 2.0276e-07 prot_P10620 [extracellular] + pmet_HMR_1398 [cytosol] → S-(PGA1)-glutathione [cytosol]. (No1), encoded by MGST1.
- S-(PGA1)-glutathione → pmet_HMR_1398_REV in the cytosol. (reversible) (arm), encoded by MGST1 or GSTO2 or MGST2 or GSTZ1 or GSTM1 or GSTM3 or MGST3 or GSTO1 or GSTM4 or GSTA4 or GSTT1 or GSTK1 or GSTM2 or GSTA1 or GSTA2.
- 2.8935e-08 prot_P10620 [extracellular] + pmet_HMR_1398_REV [cytosol] → GSH [cytosol] + prostaglandin A1 [cytosol]. (reversible) (No1), encoded by MGST1.
- H2O + prostaglandin A1 → pmet_HMR_1395 in the cytosol. (arm), encoded by RPP14 or SCARF2.
- 0.00021368 prot_O95059 [extracellular] + pmet_HMR_1395 [cytosol] → prostaglandin E1 [cytosol]. (No1), encoded by RPP14.
- prostaglandin E1 → pmet_HMR_1394 in the cytosol. (arm), encoded by PTGES3 or PTGES2.
- 3.7037e-06 prot_Q15185 [extracellular] + pmet_HMR_1394 [cytosol] → prostaglandin H1 [cytosol]. (No1), encoded by PTGES3.
- prostaglandin H1 → pmet_HMR_1394_REV in the cytosol. (reversible) (arm), encoded by PTGES3 or PTGES2.
- 3.7037e-06 prot_Q15185 [extracellular] + pmet_HMR_1394_REV [cytosol] → prostaglandin E1 [cytosol]. (reversible) (No1), encoded by PTGES3.
- prostaglandin E1 → pmet_HMR_1395_REV in the cytosol. (reversible) (arm), encoded by RPP14 or SCARF2.
- 0.00021368 prot_O95059 [extracellular] + pmet_HMR_1395_REV [cytosol] → H2O [cytosol] + prostaglandin A1 [cytosol]. (reversible) (No1), encoded by RPP14.
- 0.00021368 prot_Q96GP6 [extracellular] + pmet_HMR_1395_REV [cytosol] → H2O [cytosol] + prostaglandin A1 [cytosol]. (reversible) (No2), encoded by SCARF2.
- 3.7037e-06 prot_Q9H7Z7 [extracellular] + pmet_HMR_1394_REV [cytosol] → prostaglandin E1 [cytosol]. (reversible) (No2), encoded by PTGES2.
- 3.7037e-06 prot_Q9H7Z7 [extracellular] + pmet_HMR_1394 [cytosol] → prostaglandin H1 [cytosol]. (No2), encoded by PTGES2.
- 0.00021368 prot_Q96GP6 [extracellular] + pmet_HMR_1395 [cytosol] → prostaglandin E1 [cytosol]. (No2), encoded by SCARF2.
- 2.8935e-08 prot_Q9H4Y5 [extracellular] + pmet_HMR_1398_REV [cytosol] → GSH [cytosol] + prostaglandin A1 [cytosol]. (reversible) (No2), encoded by GSTO2.
- 2.8935e-08 prot_Q99735 [extracellular] + pmet_HMR_1398_REV [cytosol] → GSH [cytosol] + prostaglandin A1 [cytosol]. (reversible) (No3), encoded by MGST2.
- 2.8935e-08 prot_O43708 [extracellular] + pmet_HMR_1398_REV [cytosol] → GSH [cytosol] + prostaglandin A1 [cytosol]. (reversible) (No4), encoded by GSTZ1.
- 2.8935e-08 prot_P09488 [extracellular] + pmet_HMR_1398_REV [cytosol] → GSH [cytosol] + prostaglandin A1 [cytosol]. (reversible) (No5), encoded by GSTM1.
- 2.8935e-08 prot_P21266 [extracellular] + pmet_HMR_1398_REV [cytosol] → GSH [cytosol] + prostaglandin A1 [cytosol]. (reversible) (No6), encoded by GSTM3.
- 2.8935e-08 prot_O14880 [extracellular] + pmet_HMR_1398_REV [cytosol] → GSH [cytosol] + prostaglandin A1 [cytosol]. (reversible) (No7), encoded by MGST3.
- 2.8935e-08 prot_P78417 [extracellular] + pmet_HMR_1398_REV [cytosol] → GSH [cytosol] + prostaglandin A1 [cytosol]. (reversible) (No8), encoded by GSTO1.
- 2.8935e-08 prot_Q03013 [extracellular] + pmet_HMR_1398_REV [cytosol] → GSH [cytosol] + prostaglandin A1 [cytosol]. (reversible) (No9), encoded by GSTM4.
- 2.8935e-08 prot_O15217 [extracellular] + pmet_HMR_1398_REV [cytosol] → GSH [cytosol] + prostaglandin A1 [cytosol]. (reversible) (No10), encoded by GSTA4.
- 2.8935e-08 prot_Q9Y2Q3 [extracellular] + pmet_HMR_1398_REV [cytosol] → GSH [cytosol] + prostaglandin A1 [cytosol]. (reversible) (No11), encoded by GSTK1.
- 2.8935e-08 prot_P28161 [extracellular] + pmet_HMR_1398_REV [cytosol] → GSH [cytosol] + prostaglandin A1 [cytosol]. (reversible) (No12), encoded by GSTM2.
- 2.8935e-08 prot_P08263 [extracellular] + pmet_HMR_1398_REV [cytosol] → GSH [cytosol] + prostaglandin A1 [cytosol]. (reversible) (No13), encoded by GSTA1.
- 2.8935e-08 prot_P09210 [extracellular] + pmet_HMR_1398_REV [cytosol] → GSH [cytosol] + prostaglandin A1 [cytosol]. (reversible) (No14), encoded by GSTA2.
- 2.0276e-07 prot_Q9H4Y5 [extracellular] + pmet_HMR_1398 [cytosol] → S-(PGA1)-glutathione [cytosol]. (No2), encoded by GSTO2.
- 2.0276e-07 prot_Q99735 [extracellular] + pmet_HMR_1398 [cytosol] → S-(PGA1)-glutathione [cytosol]. (No3), encoded by MGST2.
- 2.0276e-07 prot_O43708 [extracellular] + pmet_HMR_1398 [cytosol] → S-(PGA1)-glutathione [cytosol]. (No4), encoded by GSTZ1.
- 2.0276e-07 prot_P09488 [extracellular] + pmet_HMR_1398 [cytosol] → S-(PGA1)-glutathione [cytosol]. (No5), encoded by GSTM1.
- 2.0276e-07 prot_P21266 [extracellular] + pmet_HMR_1398 [cytosol] → S-(PGA1)-glutathione [cytosol]. (No6), encoded by GSTM3.
- 2.0276e-07 prot_O14880 [extracellular] + pmet_HMR_1398 [cytosol] → S-(PGA1)-glutathione [cytosol]. (No7), encoded by MGST3.
- 2.0276e-07 prot_P78417 [extracellular] + pmet_HMR_1398 [cytosol] → S-(PGA1)-glutathione [cytosol]. (No8), encoded by GSTO1.
- 2.0276e-07 prot_Q03013 [extracellular] + pmet_HMR_1398 [cytosol] → S-(PGA1)-glutathione [cytosol]. (No9), encoded by GSTM4.
- 2.0276e-07 prot_O15217 [extracellular] + pmet_HMR_1398 [cytosol] → S-(PGA1)-glutathione [cytosol]. (No10), encoded by GSTA4.
- 2.0276e-07 prot_Q9Y2Q3 [extracellular] + pmet_HMR_1398 [cytosol] → S-(PGA1)-glutathione [cytosol]. (No11), encoded by GSTK1.
- 2.0276e-07 prot_P28161 [extracellular] + pmet_HMR_1398 [cytosol] → S-(PGA1)-glutathione [cytosol]. (No12), encoded by GSTM2.
- 2.0276e-07 prot_P08263 [extracellular] + pmet_HMR_1398 [cytosol] → S-(PGA1)-glutathione [cytosol]. (No13), encoded by GSTA1.
- 2.0276e-07 prot_P09210 [extracellular] + pmet_HMR_1398 [cytosol] → S-(PGA1)-glutathione [cytosol]. (No14), encoded by GSTA2.
- 2.8935e-08 prot_Q9H4Y5 [extracellular] + pmet_HMR_1384_REV [cytosol] → 9-deoxy-delta12-PGD2 [cytosol] + GSH [cytosol]. (reversible) (No2), encoded by GSTO2.
- 2.8935e-08 prot_Q99735 [extracellular] + pmet_HMR_1384_REV [cytosol] → 9-deoxy-delta12-PGD2 [cytosol] + GSH [cytosol]. (reversible) (No3), encoded by MGST2.
- 2.8935e-08 prot_O43708 [extracellular] + pmet_HMR_1384_REV [cytosol] → 9-deoxy-delta12-PGD2 [cytosol] + GSH [cytosol]. (reversible) (No4), encoded by GSTZ1.
- 2.8935e-08 prot_P09488 [extracellular] + pmet_HMR_1384_REV [cytosol] → 9-deoxy-delta12-PGD2 [cytosol] + GSH [cytosol]. (reversible) (No5), encoded by GSTM1.
- 2.8935e-08 prot_P21266 [extracellular] + pmet_HMR_1384_REV [cytosol] → 9-deoxy-delta12-PGD2 [cytosol] + GSH [cytosol]. (reversible) (No6), encoded by GSTM3.
- 2.8935e-08 prot_O14880 [extracellular] + pmet_HMR_1384_REV [cytosol] → 9-deoxy-delta12-PGD2 [cytosol] + GSH [cytosol]. (reversible) (No7), encoded by MGST3.
- 2.8935e-08 prot_P78417 [extracellular] + pmet_HMR_1384_REV [cytosol] → 9-deoxy-delta12-PGD2 [cytosol] + GSH [cytosol]. (reversible) (No8), encoded by GSTO1.
- 2.8935e-08 prot_Q03013 [extracellular] + pmet_HMR_1384_REV [cytosol] → 9-deoxy-delta12-PGD2 [cytosol] + GSH [cytosol]. (reversible) (No9), encoded by GSTM4.
- 2.8935e-08 prot_O15217 [extracellular] + pmet_HMR_1384_REV [cytosol] → 9-deoxy-delta12-PGD2 [cytosol] + GSH [cytosol]. (reversible) (No10), encoded by GSTA4.
- 2.8935e-08 prot_Q9Y2Q3 [extracellular] + pmet_HMR_1384_REV [cytosol] → 9-deoxy-delta12-PGD2 [cytosol] + GSH [cytosol]. (reversible) (No11), encoded by GSTK1.
- 2.8935e-08 prot_P28161 [extracellular] + pmet_HMR_1384_REV [cytosol] → 9-deoxy-delta12-PGD2 [cytosol] + GSH [cytosol]. (reversible) (No12), encoded by GSTM2.
- 2.8935e-08 prot_P08263 [extracellular] + pmet_HMR_1384_REV [cytosol] → 9-deoxy-delta12-PGD2 [cytosol] + GSH [cytosol]. (reversible) (No13), encoded by GSTA1.
- 2.8935e-08 prot_P09210 [extracellular] + pmet_HMR_1384_REV [cytosol] → 9-deoxy-delta12-PGD2 [cytosol] + GSH [cytosol]. (reversible) (No14), encoded by GSTA2.
- 2.0276e-07 prot_Q9H4Y5 [extracellular] + pmet_HMR_1384 [cytosol] → S-(9-deoxy-delta12-PGD2)-glutathione [cytosol]. (No2), encoded by GSTO2.
- 2.0276e-07 prot_Q99735 [extracellular] + pmet_HMR_1384 [cytosol] → S-(9-deoxy-delta12-PGD2)-glutathione [cytosol]. (No3), encoded by MGST2.
- 2.0276e-07 prot_O43708 [extracellular] + pmet_HMR_1384 [cytosol] → S-(9-deoxy-delta12-PGD2)-glutathione [cytosol]. (No4), encoded by GSTZ1.
- 2.0276e-07 prot_P09488 [extracellular] + pmet_HMR_1384 [cytosol] → S-(9-deoxy-delta12-PGD2)-glutathione [cytosol]. (No5), encoded by GSTM1.
- 2.0276e-07 prot_P21266 [extracellular] + pmet_HMR_1384 [cytosol] → S-(9-deoxy-delta12-PGD2)-glutathione [cytosol]. (No6), encoded by GSTM3.
- 2.0276e-07 prot_O14880 [extracellular] + pmet_HMR_1384 [cytosol] → S-(9-deoxy-delta12-PGD2)-glutathione [cytosol]. (No7), encoded by MGST3.
- 2.0276e-07 prot_P78417 [extracellular] + pmet_HMR_1384 [cytosol] → S-(9-deoxy-delta12-PGD2)-glutathione [cytosol]. (No8), encoded by GSTO1.
- 2.0276e-07 prot_Q03013 [extracellular] + pmet_HMR_1384 [cytosol] → S-(9-deoxy-delta12-PGD2)-glutathione [cytosol]. (No9), encoded by GSTM4.
- 2.0276e-07 prot_O15217 [extracellular] + pmet_HMR_1384 [cytosol] → S-(9-deoxy-delta12-PGD2)-glutathione [cytosol]. (No10), encoded by GSTA4.
- 2.0276e-07 prot_Q9Y2Q3 [extracellular] + pmet_HMR_1384 [cytosol] → S-(9-deoxy-delta12-PGD2)-glutathione [cytosol]. (No11), encoded by GSTK1.
- 2.0276e-07 prot_P28161 [extracellular] + pmet_HMR_1384 [cytosol] → S-(9-deoxy-delta12-PGD2)-glutathione [cytosol]. (No12), encoded by GSTM2.
- 2.0276e-07 prot_P08263 [extracellular] + pmet_HMR_1384 [cytosol] → S-(9-deoxy-delta12-PGD2)-glutathione [cytosol]. (No13), encoded by GSTA1.
- 2.0276e-07 prot_P09210 [extracellular] + pmet_HMR_1384 [cytosol] → S-(9-deoxy-delta12-PGD2)-glutathione [cytosol]. (No14), encoded by GSTA2.
- 2.8935e-08 prot_Q9H4Y5 [extracellular] + pmet_HMR_1379_REV [cytosol] → delta-12-prostaglandin J2 [cytosol] + GSH [cytosol]. (reversible) (No2), encoded by GSTO2.
- 2.8935e-08 prot_Q99735 [extracellular] + pmet_HMR_1379_REV [cytosol] → delta-12-prostaglandin J2 [cytosol] + GSH [cytosol]. (reversible) (No3), encoded by MGST2.
- 2.8935e-08 prot_O43708 [extracellular] + pmet_HMR_1379_REV [cytosol] → delta-12-prostaglandin J2 [cytosol] + GSH [cytosol]. (reversible) (No4), encoded by GSTZ1.
- 2.8935e-08 prot_P09488 [extracellular] + pmet_HMR_1379_REV [cytosol] → delta-12-prostaglandin J2 [cytosol] + GSH [cytosol]. (reversible) (No5), encoded by GSTM1.
- 2.8935e-08 prot_P21266 [extracellular] + pmet_HMR_1379_REV [cytosol] → delta-12-prostaglandin J2 [cytosol] + GSH [cytosol]. (reversible) (No6), encoded by GSTM3.
- 2.8935e-08 prot_O14880 [extracellular] + pmet_HMR_1379_REV [cytosol] → delta-12-prostaglandin J2 [cytosol] + GSH [cytosol]. (reversible) (No7), encoded by MGST3.
- 2.8935e-08 prot_P78417 [extracellular] + pmet_HMR_1379_REV [cytosol] → delta-12-prostaglandin J2 [cytosol] + GSH [cytosol]. (reversible) (No8), encoded by GSTO1.
- 2.8935e-08 prot_Q03013 [extracellular] + pmet_HMR_1379_REV [cytosol] → delta-12-prostaglandin J2 [cytosol] + GSH [cytosol]. (reversible) (No9), encoded by GSTM4.
- 2.8935e-08 prot_O15217 [extracellular] + pmet_HMR_1379_REV [cytosol] → delta-12-prostaglandin J2 [cytosol] + GSH [cytosol]. (reversible) (No10), encoded by GSTA4.
- 2.8935e-08 prot_Q9Y2Q3 [extracellular] + pmet_HMR_1379_REV [cytosol] → delta-12-prostaglandin J2 [cytosol] + GSH [cytosol]. (reversible) (No11), encoded by GSTK1.
- 2.8935e-08 prot_P28161 [extracellular] + pmet_HMR_1379_REV [cytosol] → delta-12-prostaglandin J2 [cytosol] + GSH [cytosol]. (reversible) (No12), encoded by GSTM2.
- 2.8935e-08 prot_P08263 [extracellular] + pmet_HMR_1379_REV [cytosol] → delta-12-prostaglandin J2 [cytosol] + GSH [cytosol]. (reversible) (No13), encoded by GSTA1.
- 2.8935e-08 prot_P09210 [extracellular] + pmet_HMR_1379_REV [cytosol] → delta-12-prostaglandin J2 [cytosol] + GSH [cytosol]. (reversible) (No14), encoded by GSTA2.
- 2.0276e-07 prot_Q9H4Y5 [extracellular] + pmet_HMR_1379 [cytosol] → S-(9-deoxy-delta9,12-PGD2)-glutathione [cytosol]. (No2), encoded by GSTO2.
- 2.0276e-07 prot_Q99735 [extracellular] + pmet_HMR_1379 [cytosol] → S-(9-deoxy-delta9,12-PGD2)-glutathione [cytosol]. (No3), encoded by MGST2.
- 2.0276e-07 prot_O43708 [extracellular] + pmet_HMR_1379 [cytosol] → S-(9-deoxy-delta9,12-PGD2)-glutathione [cytosol]. (No4), encoded by GSTZ1.
- 2.0276e-07 prot_P09488 [extracellular] + pmet_HMR_1379 [cytosol] → S-(9-deoxy-delta9,12-PGD2)-glutathione [cytosol]. (No5), encoded by GSTM1.
- 2.0276e-07 prot_P21266 [extracellular] + pmet_HMR_1379 [cytosol] → S-(9-deoxy-delta9,12-PGD2)-glutathione [cytosol]. (No6), encoded by GSTM3.
- 2.0276e-07 prot_O14880 [extracellular] + pmet_HMR_1379 [cytosol] → S-(9-deoxy-delta9,12-PGD2)-glutathione [cytosol]. (No7), encoded by MGST3.
- 2.0276e-07 prot_P78417 [extracellular] + pmet_HMR_1379 [cytosol] → S-(9-deoxy-delta9,12-PGD2)-glutathione [cytosol]. (No8), encoded by GSTO1.
- 2.0276e-07 prot_Q03013 [extracellular] + pmet_HMR_1379 [cytosol] → S-(9-deoxy-delta9,12-PGD2)-glutathione [cytosol]. (No9), encoded by GSTM4.
- 2.0276e-07 prot_O15217 [extracellular] + pmet_HMR_1379 [cytosol] → S-(9-deoxy-delta9,12-PGD2)-glutathione [cytosol]. (No10), encoded by GSTA4.
- 2.0276e-07 prot_Q9Y2Q3 [extracellular] + pmet_HMR_1379 [cytosol] → S-(9-deoxy-delta9,12-PGD2)-glutathione [cytosol]. (No11), encoded by GSTK1.
- 2.0276e-07 prot_P28161 [extracellular] + pmet_HMR_1379 [cytosol] → S-(9-deoxy-delta9,12-PGD2)-glutathione [cytosol]. (No12), encoded by GSTM2.
- 2.0276e-07 prot_P08263 [extracellular] + pmet_HMR_1379 [cytosol] → S-(9-deoxy-delta9,12-PGD2)-glutathione [cytosol]. (No13), encoded by GSTA1.
- 2.0276e-07 prot_P09210 [extracellular] + pmet_HMR_1379 [cytosol] → S-(9-deoxy-delta9,12-PGD2)-glutathione [cytosol]. (No14), encoded by GSTA2.
- 2.8935e-08 prot_Q9H4Y5 [extracellular] + pmet_HMR_1367_REV [cytosol] → GSH [cytosol] + prostaglandin J2 [cytosol]. (reversible) (No2), encoded by GSTO2.
- 2.8935e-08 prot_Q99735 [extracellular] + pmet_HMR_1367_REV [cytosol] → GSH [cytosol] + prostaglandin J2 [cytosol]. (reversible) (No3), encoded by MGST2.
- 2.8935e-08 prot_O43708 [extracellular] + pmet_HMR_1367_REV [cytosol] → GSH [cytosol] + prostaglandin J2 [cytosol]. (reversible) (No4), encoded by GSTZ1.
- 2.8935e-08 prot_P09488 [extracellular] + pmet_HMR_1367_REV [cytosol] → GSH [cytosol] + prostaglandin J2 [cytosol]. (reversible) (No5), encoded by GSTM1.
- 2.8935e-08 prot_P21266 [extracellular] + pmet_HMR_1367_REV [cytosol] → GSH [cytosol] + prostaglandin J2 [cytosol]. (reversible) (No6), encoded by GSTM3.
- 2.8935e-08 prot_O14880 [extracellular] + pmet_HMR_1367_REV [cytosol] → GSH [cytosol] + prostaglandin J2 [cytosol]. (reversible) (No7), encoded by MGST3.
- 2.8935e-08 prot_P78417 [extracellular] + pmet_HMR_1367_REV [cytosol] → GSH [cytosol] + prostaglandin J2 [cytosol]. (reversible) (No8), encoded by GSTO1.
- 2.8935e-08 prot_Q03013 [extracellular] + pmet_HMR_1367_REV [cytosol] → GSH [cytosol] + prostaglandin J2 [cytosol]. (reversible) (No9), encoded by GSTM4.
- 2.8935e-08 prot_O15217 [extracellular] + pmet_HMR_1367_REV [cytosol] → GSH [cytosol] + prostaglandin J2 [cytosol]. (reversible) (No10), encoded by GSTA4.
- 3.858e-09 prot_P42330 [extracellular] + pmet_HMR_1367_REV [cytosol] → GSH [cytosol] + prostaglandin J2 [cytosol]. (reversible) (No11), encoded by AKR1C3.
- 2.8935e-08 prot_Q9Y2Q3 [extracellular] + pmet_HMR_1367_REV [cytosol] → GSH [cytosol] + prostaglandin J2 [cytosol]. (reversible) (No12), encoded by GSTK1.
- 2.8935e-08 prot_P28161 [extracellular] + pmet_HMR_1367_REV [cytosol] → GSH [cytosol] + prostaglandin J2 [cytosol]. (reversible) (No13), encoded by GSTM2.
- 2.8935e-08 prot_P08263 [extracellular] + pmet_HMR_1367_REV [cytosol] → GSH [cytosol] + prostaglandin J2 [cytosol]. (reversible) (No14), encoded by GSTA1.
- 2.8935e-08 prot_P09210 [extracellular] + pmet_HMR_1367_REV [cytosol] → GSH [cytosol] + prostaglandin J2 [cytosol]. (reversible) (No15), encoded by GSTA2.
- 2.0276e-07 prot_Q9H4Y5 [extracellular] + pmet_HMR_1367 [cytosol] → S-(PGJ2)-glutathione [cytosol]. (No2), encoded by GSTO2.
- 2.0276e-07 prot_Q99735 [extracellular] + pmet_HMR_1367 [cytosol] → S-(PGJ2)-glutathione [cytosol]. (No3), encoded by MGST2.
- 2.0276e-07 prot_O43708 [extracellular] + pmet_HMR_1367 [cytosol] → S-(PGJ2)-glutathione [cytosol]. (No4), encoded by GSTZ1.
- 2.0276e-07 prot_P09488 [extracellular] + pmet_HMR_1367 [cytosol] → S-(PGJ2)-glutathione [cytosol]. (No5), encoded by GSTM1.
- 2.0276e-07 prot_P21266 [extracellular] + pmet_HMR_1367 [cytosol] → S-(PGJ2)-glutathione [cytosol]. (No6), encoded by GSTM3.
- 2.0276e-07 prot_O14880 [extracellular] + pmet_HMR_1367 [cytosol] → S-(PGJ2)-glutathione [cytosol]. (No7), encoded by MGST3.
- 2.0276e-07 prot_P78417 [extracellular] + pmet_HMR_1367 [cytosol] → S-(PGJ2)-glutathione [cytosol]. (No8), encoded by GSTO1.
- 2.0276e-07 prot_Q03013 [extracellular] + pmet_HMR_1367 [cytosol] → S-(PGJ2)-glutathione [cytosol]. (No9), encoded by GSTM4.
- 2.0276e-07 prot_O15217 [extracellular] + pmet_HMR_1367 [cytosol] → S-(PGJ2)-glutathione [cytosol]. (No10), encoded by GSTA4.
- 0.00019841 prot_P42330 [extracellular] + pmet_HMR_1367 [cytosol] → S-(PGJ2)-glutathione [cytosol]. (No11), encoded by AKR1C3.
- 2.0276e-07 prot_Q9Y2Q3 [extracellular] + pmet_HMR_1367 [cytosol] → S-(PGJ2)-glutathione [cytosol]. (No12), encoded by GSTK1.
- 2.0276e-07 prot_P28161 [extracellular] + pmet_HMR_1367 [cytosol] → S-(PGJ2)-glutathione [cytosol]. (No13), encoded by GSTM2.
- 2.0276e-07 prot_P08263 [extracellular] + pmet_HMR_1367 [cytosol] → S-(PGJ2)-glutathione [cytosol]. (No14), encoded by GSTA1.
- 2.0276e-07 prot_P09210 [extracellular] + pmet_HMR_1367 [cytosol] → S-(PGJ2)-glutathione [cytosol]. (No15), encoded by GSTA2.
- 2.8935e-08 prot_Q9H4Y5 [extracellular] + pmet_HMR_1370_REV [cytosol] → GSH [cytosol] + prostaglandin A2 [cytosol]. (reversible) (No2), encoded by GSTO2.
- 2.8935e-08 prot_Q99735 [extracellular] + pmet_HMR_1370_REV [cytosol] → GSH [cytosol] + prostaglandin A2 [cytosol]. (reversible) (No3), encoded by MGST2.
- 2.8935e-08 prot_O43708 [extracellular] + pmet_HMR_1370_REV [cytosol] → GSH [cytosol] + prostaglandin A2 [cytosol]. (reversible) (No4), encoded by GSTZ1.
- 2.8935e-08 prot_P09488 [extracellular] + pmet_HMR_1370_REV [cytosol] → GSH [cytosol] + prostaglandin A2 [cytosol]. (reversible) (No5), encoded by GSTM1.
- 2.8935e-08 prot_P21266 [extracellular] + pmet_HMR_1370_REV [cytosol] → GSH [cytosol] + prostaglandin A2 [cytosol]. (reversible) (No6), encoded by GSTM3.
- 2.8935e-08 prot_O14880 [extracellular] + pmet_HMR_1370_REV [cytosol] → GSH [cytosol] + prostaglandin A2 [cytosol]. (reversible) (No7), encoded by MGST3.
- 2.8935e-08 prot_P78417 [extracellular] + pmet_HMR_1370_REV [cytosol] → GSH [cytosol] + prostaglandin A2 [cytosol]. (reversible) (No8), encoded by GSTO1.
- 2.8935e-08 prot_Q03013 [extracellular] + pmet_HMR_1370_REV [cytosol] → GSH [cytosol] + prostaglandin A2 [cytosol]. (reversible) (No9), encoded by GSTM4.
- 2.8935e-08 prot_O15217 [extracellular] + pmet_HMR_1370_REV [cytosol] → GSH [cytosol] + prostaglandin A2 [cytosol]. (reversible) (No10), encoded by GSTA4.
- 2.8935e-08 prot_Q9Y2Q3 [extracellular] + pmet_HMR_1370_REV [cytosol] → GSH [cytosol] + prostaglandin A2 [cytosol]. (reversible) (No11), encoded by GSTK1.
- 2.8935e-08 prot_P28161 [extracellular] + pmet_HMR_1370_REV [cytosol] → GSH [cytosol] + prostaglandin A2 [cytosol]. (reversible) (No12), encoded by GSTM2.
- 2.8935e-08 prot_P08263 [extracellular] + pmet_HMR_1370_REV [cytosol] → GSH [cytosol] + prostaglandin A2 [cytosol]. (reversible) (No13), encoded by GSTA1.
- 2.8935e-08 prot_P09210 [extracellular] + pmet_HMR_1370_REV [cytosol] → GSH [cytosol] + prostaglandin A2 [cytosol]. (reversible) (No14), encoded by GSTA2.
- 2.0276e-07 prot_Q9H4Y5 [extracellular] + pmet_HMR_1370 [cytosol] → S-(PGA2)-glutathione [cytosol]. (No2), encoded by GSTO2.
- 2.0276e-07 prot_Q99735 [extracellular] + pmet_HMR_1370 [cytosol] → S-(PGA2)-glutathione [cytosol]. (No3), encoded by MGST2.
- 2.0276e-07 prot_O43708 [extracellular] + pmet_HMR_1370 [cytosol] → S-(PGA2)-glutathione [cytosol]. (No4), encoded by GSTZ1.
- 2.0276e-07 prot_P09488 [extracellular] + pmet_HMR_1370 [cytosol] → S-(PGA2)-glutathione [cytosol]. (No5), encoded by GSTM1.
- 2.0276e-07 prot_P21266 [extracellular] + pmet_HMR_1370 [cytosol] → S-(PGA2)-glutathione [cytosol]. (No6), encoded by GSTM3.
- 2.0276e-07 prot_O14880 [extracellular] + pmet_HMR_1370 [cytosol] → S-(PGA2)-glutathione [cytosol]. (No7), encoded by MGST3.
- 2.0276e-07 prot_P78417 [extracellular] + pmet_HMR_1370 [cytosol] → S-(PGA2)-glutathione [cytosol]. (No8), encoded by GSTO1.
- 2.0276e-07 prot_Q03013 [extracellular] + pmet_HMR_1370 [cytosol] → S-(PGA2)-glutathione [cytosol]. (No9), encoded by GSTM4.
- 2.0276e-07 prot_O15217 [extracellular] + pmet_HMR_1370 [cytosol] → S-(PGA2)-glutathione [cytosol]. (No10), encoded by GSTA4.
- 2.0276e-07 prot_Q9Y2Q3 [extracellular] + pmet_HMR_1370 [cytosol] → S-(PGA2)-glutathione [cytosol]. (No11), encoded by GSTK1.
- 2.0276e-07 prot_P28161 [extracellular] + pmet_HMR_1370 [cytosol] → S-(PGA2)-glutathione [cytosol]. (No12), encoded by GSTM2.
- 2.0276e-07 prot_P08263 [extracellular] + pmet_HMR_1370 [cytosol] → S-(PGA2)-glutathione [cytosol]. (No13), encoded by GSTA1.
- 2.0276e-07 prot_P09210 [extracellular] + pmet_HMR_1370 [cytosol] → S-(PGA2)-glutathione [cytosol]. (No14), encoded by GSTA2.
- 0.00021368 prot_Q96GP6 [extracellular] + pmet_HMR_1321_REV [cytosol] → H2O [cytosol] + prostaglandin A2 [cytosol]. (reversible) (No2), encoded by SCARF2.
- 5.5556e-06 prot_Q9H7Z7 [extracellular] + pmet_HMR_1312 [cytosol] → prostaglandin E2 [cytosol]. (No2), encoded by PTGES2.
- NAD+ [cytosol] + prostaglandin F2alpha [cytosol] + 1.5288e-07 prot_P42330 [extracellular] → H+ [cytosol] + NADH [cytosol] + prostaglandin H2 [cytosol]. (No1), encoded by AKR1C3.
- prostaglandin H2 [cytosol] + 1.025e-05 prot_P24557 [extracellular] → 12(S)-HHT [cytosol] + malonic-dialdehyde [cytosol]. (reversible) (No1), encoded by TBXAS1.
- 12(S)-HHT [cytosol] + malonic-dialdehyde [cytosol] + 4.6764e-06 prot_P24557 [extracellular] → prostaglandin H2 [cytosol]. (No1), encoded by TBXAS1.
- NADP+ [cytosol] + prostaglandin F2alpha [cytosol] + 1.1067e-06 prot_P42330 [extracellular] → H+ [cytosol] + NADPH [cytosol] + prostaglandin H2 [cytosol]. (No1), encoded by AKR1C3.
- NADP+ + prostaglandin F2alpha → pmet_HMR_1327 in the cytosol. (arm), encoded by DHRS4 or CBR1 or AKR1C3.
- 1.1431e-06 prot_Q9BTZ2 [extracellular] + pmet_HMR_1327 [cytosol] → H+ [cytosol] + NADPH [cytosol] + prostaglandin E2 [cytosol]. (No1), encoded by DHRS4.
- 1.1431e-06 prot_P16152 [extracellular] + pmet_HMR_1327 [cytosol] → H+ [cytosol] + NADPH [cytosol] + prostaglandin E2 [cytosol]. (No2), encoded by CBR1.
- 1.1067e-06 prot_P42330 [extracellular] + pmet_HMR_1327 [cytosol] → H+ [cytosol] + NADPH [cytosol] + prostaglandin E2 [cytosol]. (No3), encoded by AKR1C3.
- H+ [cytosol] + NADPH [cytosol] + prostaglandin D2 [cytosol] + 0.0036075 prot_P42330 [extracellular] → NADP+ [cytosol] + prostaglandin F2alpha [cytosol]. (No1), encoded by AKR1C3.
- NADP+ [cytosol] + prostaglandin F2alpha [cytosol] + 1.1067e-06 prot_P42330 [extracellular] → H+ [cytosol] + NADPH [cytosol] + prostaglandin D2 [cytosol]. (reversible) (No1), encoded by AKR1C3.
- 2-arachidonoylglycerol [cytosol] + H2O [cytosol] + 3.0864e-05 prot_O00519 [extracellular] → arachidonate [cytosol] + glycerol [cytosol]. (No1), encoded by FAAH.
- arachidonate [cytosol] + glycerol [cytosol] + 3.0864e-05 prot_O00519 [extracellular] → 2-arachidonoylglycerol [cytosol] + H2O [cytosol]. (reversible) (No1), encoded by FAAH.

Genes: PTGES3, PTGES2, TBXAS1, RPP14, SCARF2, AKR1C3, DHRS4, CBR1, FAAH, MGST1, GSTO2, MGST2, GSTZ1, GSTM1, GSTM3, MGST3, GSTO1, GSTM4, GSTA4, GSTT1, GSTK1, GSTM2, GSTA1, GSTA2

Subsystem: prostaglandin biosynthesis